Glycolysis/gluconeogenesis in Streptococcus mutans TCI 222
Subsystem of AGORA2 Streptococcus mutans TCI 222, a genome-scale metabolic model of Streptococcus mutans TCI 222, version 2.01. It holds 31 reactions and 52 genes.

- H2O + Salicin 6-phosphate -> 2-(Hydroxymethyl)phenol + D-Glucose 6-phosphate in the cytosol. 6-phospho-beta-glucosidase (EC 3.2.1.86), encoded by KA9_RS0104885 or KA9_RS0104330 or WP_002264298.1 or WP_002271290.1 or WP_002271112.1 or KA9_RS0107045.
- D-Glucose 6-phosphate <-> beta-D-glucose 6-phosphate in the cytosol. alpha-D-Glucose 6-phosphate ketol-isomerase (EC 5.3.1.9), encoded by KA9_RS0101305 or WP_002262911.1.
- beta-D-glucose 6-phosphate <-> D-Fructose 6-phosphate in the cytosol. beta-D-Glucose 6-phosphate ketol-isomerase (EC 5.3.1.9), encoded by KA9_RS0101305 or WP_002262911.1.
- ATP + D-Fructose 6-phosphate -> ADP + D-Fructose 1,6-bisphosphate + H+ in the cytosol. Phosphofructokinase (EC 2.7.1.11), encoded by KA9_RS0105270.
- D-Fructose 1,6-bisphosphate <-> Dihydroxyacetone phosphate + Glyceraldehyde 3-phosphate in the cytosol. Fructose-Bisphosphate Aldolase (EC 4.1.2.13), encoded by KA9_RS0100440.
- Dihydroxyacetone phosphate <-> Glyceraldehyde 3-phosphate in the cytosol. Triose-Phosphate Isomerase (EC 5.3.1.1), encoded by KA9_RS0103170.
- Glyceraldehyde 3-phosphate + H2O + NADP+ -> 3-Phospho-D-glycerate + 2 H+ + NADPH in the cytosol. glyceraldehyde-3-phosphate dehydrogenase (NADP+) irreversible, encoded by KA9_RS0103030.
- 3-Phospho-D-glycerate + ATP <-> 3-Phospho-D-glyceroyl phosphate + ADP in the cytosol. Phosphoglycerate Kinase (EC 2.7.2.3), encoded by WP_002262488.1 or KA9_RS0101570.
- Glyceraldehyde 3-phosphate + NAD+ + phosphate <-> 3-Phospho-D-glyceroyl phosphate + H+ + NADH in the cytosol. Glyceraldehyde-3-Phosphate Dehydrogenase (EC 1.2.1.12, 1.2.1.59), encoded by KA9_RS0101565.
- Glyceraldehyde 3-phosphate + NADP+ + phosphate <-> 3-Phospho-D-glyceroyl phosphate + H+ + NADPH in the cytosol. D-Glyceraldehyde-3-phosphate:NADP+ oxidoreductase(phosphorylating) (EC 1.2.1.13, 1.2.1.59), encoded by KA9_RS0109295.
- D-Glycerate 2-phosphate <-> 3-Phospho-D-glycerate in the cytosol. Phosphoglycerate Mutase (EC 5.4.2.1, 5.4.2.11, 5.4.2.12), encoded by WP_019317698.1 or WP_002263410.1 or WP_019317648.1 or WP_019317699.1 or KA9_RS0102650.
- D-Glucose 6-phosphate <-> D-Fructose 6-phosphate in the cytosol. Glucose-6-Phosphate Isomerase (EC 5.3.1.9), encoded by KA9_RS0101305 or WP_002262911.1.
- D-Glucose 1-phosphate <-> D-Glucose 6-phosphate in the cytosol. Phosphoglucomutase (EC 5.4.2.2, 5.4.2.5, 5.4.2.8), encoded by KA9_RS0104770 or WP_019317695.1.
- H2O + Salicin 6-phosphate -> 2-(Hydroxymethyl)phenol + beta-D-glucose 6-phosphate in the cytosol. Salicin 6 phosphate glucohydrolase (EC 3.2.1.86), encoded by (WP_002264298.1 or WP_002271290.1 or WP_002271112.1 or KA9_RS0107045 or KA9_RS0104885 or KA9_RS0104330) or (WP_002264298.1 or WP_002271112.1 or KA9_RS0107045 or WP_002271290.1 or KA9_RS0104885 or KA9_RS0104330).
- Arbutin 6-phosphate + H2O -> D-Glucose 6-phosphate + Hydroquinone in the cytosol. Arbutin 6-phosphate glucohydrolase (EC 3.2.1.86), encoded by KA9_RS0104330 or KA9_RS0104885 or KA9_RS0107045 or WP_002271112.1 or WP_002271290.1 or WP_002264298.1.
- Arbutin 6-phosphate + H2O -> beta-D-glucose 6-phosphate + Hydroquinone in the cytosol. Arbutin 6-phosphate glucohydrolase (EC 3.2.1.86), encoded by (WP_002271290.1 or WP_002271112.1 or KA9_RS0107045 or WP_002264298.1 or KA9_RS0104330 or KA9_RS0104885) or (WP_002264298.1 or KA9_RS0107045 or WP_002271112.1 or WP_002271290.1 or KA9_RS0104885 or KA9_RS0104330).
- Acetate + ATP + CoA -> Acetyl-CoA + AMP + Diphosphate in the cytosol. Acetyl Coenzyme A Synthetase (EC 6.2.1.1), no gene assigned.
- S-Acetyldihydrolipoamide + CoA <-> Acetyl-CoA + dihydrolipoamide in the cytosol. pyruvate dehydrogenase (dihydrolipoamide) reversible (EC 2.3.1.12), encoded by KA9_RS0106235 or KA9_RS0100585.
- dihydrolipoamide + NAD+ -> H+ + lipoamide + NADH in the cytosol. pyruvate dehydrogenase (dihydrolipoamide dehydrogenase) (EC 1.8.1.4), encoded by KA9_RS0106250 or KA9_RS0100590.
- Ethanol + NAD+ <-> Acetaldehyde + H+ + NADH in the cytosol. alcohol dehydrogenase (ethanol) (EC 1.1.1.1, 1.1.1.71), encoded by (KA9_RS0100665 or KA9_RS0108160) or (KA9_RS0100665 or KA9_RS0108160).
- 6-Phospho-beta-D-glucosyl-(1,4)-D-glucose + H2O -> D-Glucose 6-phosphate + D-glucose in the cytosol. 6-phospho-beta-glucosidase (EC 3.2.1.86), encoded by (KA9_RS0104330 or KA9_RS0104885 or WP_002271290.1 or WP_002271112.1 or KA9_RS0107045 or WP_002264298.1) or (KA9_RS0104885 or KA9_RS0104330 or WP_002264298.1 or WP_002271112.1 or KA9_RS0107045 or WP_002271290.1).
- beta D-glucose <-> D-glucose in the cytosol. aldose 1-epimerase (glucose), reversible (EC 5.1.3.3), encoded by I6L88_RS00900 [WP_002263678.1] or KA9_RS0107770.
- ATP + D-glucose -> ADP + D-Glucose 6-phosphate + H+ in the cytosol. Hexokinase (D-Glucose:ATP) (EC 2.7.1.1, 2.7.1.2), encoded by KA9_RS0102415 or WP_002267349.1.
- D-Glycerate 2-phosphate <-> H2O + Phosphoenolpyruvate in the cytosol. Enolase (EC 4.2.1.11), encoded by KA9_RS0105530 or eno [WP_002263196.1].
- ADP + H+ + Phosphoenolpyruvate -> ATP + Pyruvate in the cytosol. Pyruvate Kinase (EC 2.7.1.40), encoded by KA9_RS0105265 or pyk [WP_002262161.1].
- L-lactate + NAD+ <-> H+ + NADH + Pyruvate in the cytosol. L-Lactate Dehydrogenase (EC 1.1.1.27), encoded by (I6L88_RS03870 [WP_002262228.1] or KA9_RS0104940) or (KA9_RS0104940 or I6L88_RS03870 [WP_002262228.1]).
- ATP + D-Fructose 1-phosphate -> ADP + D-Fructose 1,6-bisphosphate + H+ in the cytosol. fructose-1-phosphate kinase (EC 2.7.1.56), encoded by ((pfkB [WP_002263695.1] or KA9_RS0103845 or KA9_RS0100515 or pfkB [WP_002262019.1]) and (KA9_RS0100515 or WP_002262465.1 or KA9_RS0106570)) or (WP_002265097.1 or KA9_RS0103925).
- ATP + D-Glucose 1-phosphate + H+ -> ADP alpha-D-glucoside(2-) + Diphosphate in the cytosol. glucose-1-phosphate adenylyltransferase (EC 2.7.7.27), encoded by (KA9_RS0106775 or I6L88_RS02030 [WP_002262950.1]) and KA9_RS0106770.
- ATP + beta D-glucose -> ADP + beta-D-glucose 6-phosphate + H+ in the cytosol. ATPD-glucose 6-phosphotransferase (EC 2.7.1.1), encoded by WP_002267349.1 or KA9_RS0102415.
- GTP + Oxaloacetate -> CO2 + GDP + Phosphoenolpyruvate in the cytosol. Phosphoenolpyruvate Carboxykinase (GTP) (EC 4.1.1.32), encoded by KA9_RS0104760 or coaC [WP_002262265.1].
- ATP + D-Tagatose 6-phosphate -> ADP + H+ + D-Tagatose 1,6-biphosphate in the cytosol. Phosphofructokinase (EC 2.7.1.11), encoded by ((pfkB [WP_002262019.1] or KA9_RS0100515 or pfkB [WP_002263695.1] or KA9_RS0103845) and (KA9_RS0106570 or WP_002262465.1 or KA9_RS0100515)) or KA9_RS0105270 or WP_002266820.1 or (KA9_RS0103925 or WP_002265097.1).

Genes: KA9_RS0104885, KA9_RS0104330, WP_002264298.1, WP_002271290.1, WP_002271112.1, KA9_RS0107045, KA9_RS0100665, KA9_RS0108160, KA9_RS0103030, KA9_RS0105530, eno, KA9_RS0100440, pfkB, KA9_RS0103845, KA9_RS0100515, WP_002262465.1, KA9_RS0106570, WP_002265097.1, KA9_RS0103925, KA9_RS0101305, WP_002262911.1, I6L88_RS00900, KA9_RS0107770, KA9_RS0101565, KA9_RS0109295, KA9_RS0106775, I6L88_RS02030, KA9_RS0106770, KA9_RS0102415, WP_002267349.1, I6L88_RS03870, KA9_RS0104940, KA9_RS0106235, KA9_RS0100585, KA9_RS0106250, KA9_RS0100590, KA9_RS0104760, coaC, KA9_RS0105270, WP_002266820.1, WP_002262488.1, KA9_RS0101570, WP_019317698.1, WP_002263410.1, WP_019317648.1, WP_019317699.1, KA9_RS0102650, KA9_RS0104770, WP_019317695.1, KA9_RS0105265, pyk, KA9_RS0103170